One subsystem of Salmonella typhimurium LT2 SEED model (ModelSEED/ProjectNotebooks), a genome-scale metabolic model of Salmonella enterica subsp. enterica serovar Typhimurium str. LT2: 5 reactions and 7 genes.

- 2-Oxoglutarate + L-Isoleucine ⇌ L-Glutamate + 3MOP in the cytosol. L-Isoleucine:2-oxoglutarate aminotransferase (EC 2.6.1.42), encoded by peg.3768.
- NAD + 2-methyl-3-hydroxy-butyryl-CoA ⇌ NADH + H+ + 2-Methylacetoacetyl-CoA in the cytosol. (2S,3S)-3-hydroxy-2-methylbutanoyl-CoA:NAD+ oxidoreductase (EC 1.1.1.35), encoded by peg.2311 or peg.3842.
- Acetyl-CoA + Propionyl-CoA ⇌ CoA + 2-Methylacetoacetyl-CoA in the cytosol. Propanoyl-CoA:acetyl-CoA C-acyltransferase (EC 2.3.1.16), encoded by peg.2312 or peg.2913 or peg.3841.
- 2-methyl-3-hydroxy-butyryl-CoA ⇌ H2O + Tiglyl-CoA in the cytosol. (2S,3S)-3-Hydroxy-2-methylbutanoyl-CoA hydro-liase (EC 4.2.1.17), encoded by peg.2311 or peg.3842.
- O2 + 2 2-Methylbutyryl-CoA → 2 H2O + 2 Tiglyl-CoA in the cytosol. (S)-2-methylbutanoyl-CoA:oxygen 2,3-oxidoreductase (EC 1.3.99.2), encoded by peg.299.

Subsystem: Isoleucine degradation